P3_G12 (Mvgnu/glyclact): Transport, Inner Membrane (part 2 of 2)
Organism: an organism or community that the file does not name
259 reactions and 140 genes.
The model file names no subsystems; reactions are grouped by the subsystem or pathway that their identifiers have in BiGG, VMH, KEGG or MetaCyc, so a group may be only a fragment of its pathway.

141. Oxaloacetate transport via proton symport 2 H  periplasm (OAAt2_2pp)
   2 H+ [periplasm] + Oxaloacetate [periplasm] => 2 H+ [cytosol] + Oxaloacetate [cytosol]
   Genes: LHLLFIHP_02475

142. Ornithine transport via ABC system (periplasm) (ORNabcpp), EC 3.6.3.21
   ATP [cytosol] + H2O [cytosol] + Ornithine [periplasm] => ADP [cytosol] + H+ [cytosol] + Ornithine [cytosol] + Phosphate [cytosol]
   Genes: LHLLFIHP_00305 or LHLLFIHP_03030

143. Orotate transport via proton symport (2 H) (periplasm) (OROTt2_2pp)
   2 H+ [periplasm] + Orotate [periplasm] => 2 H+ [cytosol] + Orotate [cytosol]
   Genes: LHLLFIHP_02475

144. Phosphatidate transport via ABC system (n-C12:0, periplasm) (PA120abcpp)
   ATP [cytosol] + H2O [cytosol] + 1,2-didodecanoyl-sn-glycerol 3-phosphate [cytosol] => ADP [cytosol] + H+ [cytosol] + 1,2-didodecanoyl-sn-glycerol 3-phosphate [periplasm] + Phosphate [cytosol]
   Genes: LHLLFIHP_00790 or LHLLFIHP_00997 or LHLLFIHP_02351

145. Phosphatidate transport via ABC system (n-C14:0, periplasm) (PA140abcpp)
   ATP [cytosol] + H2O [cytosol] + 1,2-ditetradecanoyl-sn-glycerol 3-phosphate [cytosol] => ADP [cytosol] + H+ [cytosol] + 1,2-ditetradecanoyl-sn-glycerol 3-phosphate [periplasm] + Phosphate [cytosol]
   Genes: LHLLFIHP_00790 or LHLLFIHP_02351

146. Phosphatidate transport via ABC system (n-C14:1, periplasm) (PA141abcpp)
   ATP [cytosol] + H2O [cytosol] + 1,2-ditetradec-7-enoyl-sn-glycerol 3-phosphate [cytosol] => ADP [cytosol] + H+ [cytosol] + 1,2-ditetradec-7-enoyl-sn-glycerol 3-phosphate [periplasm] + Phosphate [cytosol]
   Genes: LHLLFIHP_00790 or LHLLFIHP_02351

147. Phosphatidate transport via ABC system (n-C16:0, periplasm) (PA160abcpp)
   ATP [cytosol] + H2O [cytosol] + 1,2-dihexadecanoyl-sn-glycerol 3-phosphate [cytosol] => ADP [cytosol] + H+ [cytosol] + 1,2-dihexadecanoyl-sn-glycerol 3-phosphate [periplasm] + Phosphate [cytosol]
   Genes: LHLLFIHP_00790 or LHLLFIHP_00997 or LHLLFIHP_02351

148. Phosphatidate transport via ABC system (n-C16:1, periplasm) (PA161abcpp)
   ATP [cytosol] + H2O [cytosol] + 1,2-dihexadec-9-enoyl-sn-glycerol 3-phosphate [cytosol] => ADP [cytosol] + H+ [cytosol] + 1,2-dihexadec-9-enoyl-sn-glycerol 3-phosphate [periplasm] + Phosphate [cytosol]
   Genes: LHLLFIHP_00790 or LHLLFIHP_00997 or LHLLFIHP_02351

149. Phosphatidate transport via ABC system (n-C18:0, periplasm) (PA180abcpp)
   ATP [cytosol] + H2O [cytosol] + 1,2-dioctadecanoyl-sn-glycerol 3-phosphate [cytosol] => ADP [cytosol] + H+ [cytosol] + 1,2-dioctadecanoyl-sn-glycerol 3-phosphate [periplasm] + Phosphate [cytosol]
   Genes: LHLLFIHP_00790 or LHLLFIHP_00997 or LHLLFIHP_02351

150. Phosphatidate transport via ABC system (n-C18:1, periplasm) (PA181abcpp)
   ATP [cytosol] + H2O [cytosol] + 1,2-dioctadec-11-enoyl-sn-glycerol 3-phosphate [cytosol] => ADP [cytosol] + H+ [cytosol] + 1,2-dioctadec-11-enoyl-sn-glycerol 3-phosphate [periplasm] + Phosphate [cytosol]
   Genes: LHLLFIHP_00790 or LHLLFIHP_00997 or LHLLFIHP_02351

151. Phosphatidylethanolamine transport via ABC system (n-C12:0, periplasm) (PE120abcpp)
   ATP [cytosol] + H2O [cytosol] + Phosphatidylethanolamine (didodecanoyl, n-C12:0) [cytosol] => ADP [cytosol] + H+ [cytosol] + Phosphatidylethanolamine (didodecanoyl, n-C12:0) [periplasm] + Phosphate [cytosol]
   Genes: LHLLFIHP_00790 or LHLLFIHP_00997 or LHLLFIHP_02351

152. Phosphatidylethanolamine transport via ABC system (n-C14:1, periplasm) (PE141abcpp)
   ATP [cytosol] + H2O [cytosol] + Phosphatidylethanolamine (ditetradec-7-enoyl, n-C14:1) [cytosol] => ADP [cytosol] + H+ [cytosol] + Phosphatidylethanolamine (ditetradec-7-enoyl, n-C14:1) [periplasm] + Phosphate [cytosol]
   Genes: LHLLFIHP_00790 or LHLLFIHP_00997 or LHLLFIHP_02351

153. Phosphatidylethanolamine transport via ABC system (n-C16:0, periplasm) (PE160abcpp)
   ATP [cytosol] + H2O [cytosol] + Phosphatidylethanolamine (dihexadecanoyl, n-C16:0) [cytosol] => ADP [cytosol] + H+ [cytosol] + Phosphatidylethanolamine (dihexadecanoyl, n-C16:0) [periplasm] + Phosphate [cytosol]
   Genes: LHLLFIHP_00790 or LHLLFIHP_00997 or LHLLFIHP_02351

154. Phosphatidylethanolamine transport via ABC system (n-C16:1, periplasm) (PE161abcpp)
   ATP [cytosol] + H2O [cytosol] + Phosphatidylethanolamine (dihexadec-9enoyl, n-C16:1) [cytosol] => ADP [cytosol] + H+ [cytosol] + Phosphatidylethanolamine (dihexadec-9enoyl, n-C16:1) [periplasm] + Phosphate [cytosol]
   Genes: LHLLFIHP_00790 or LHLLFIHP_00997 or LHLLFIHP_02351

155. Phosphatidylethanolamine transport via ABC system (n-C18:0, periplasm) (PE180abcpp)
   ATP [cytosol] + H2O [cytosol] + Phosphatidylethanolamine (dioctadecanoyl, n-C18:0) [cytosol] => ADP [cytosol] + H+ [cytosol] + Phosphatidylethanolamine (dioctadecanoyl, n-C18:0) [periplasm] + Phosphate [cytosol]
   Genes: LHLLFIHP_00790 or LHLLFIHP_00997 or LHLLFIHP_02351

156. Phosphatidylethanolamine transport via ABC system (n-C18:1, periplasm) (PE181abcpp)
   ATP [cytosol] + H2O [cytosol] + Phosphatidylethanolamine (dioctadec-11-enoyl, n-C18:1) [cytosol] => ADP [cytosol] + H+ [cytosol] + Phosphatidylethanolamine (dioctadec-11-enoyl, n-C18:1) [periplasm] + Phosphate [cytosol]
   Genes: LHLLFIHP_00790 or LHLLFIHP_00997 or LHLLFIHP_02351

157. Phosphatidylglycerol transport via ABC system (n-C12:0, periplasm) (PG120abcpp)
   ATP [cytosol] + H2O [cytosol] + Phosphatidylglycerol (didodecanoyl, n-C12:0) [cytosol] => ADP [cytosol] + H+ [cytosol] + Phosphatidylglycerol (didodecanoyl, n-C12:0) [periplasm] + Phosphate [cytosol]
   Genes: LHLLFIHP_00790 or LHLLFIHP_00997 or LHLLFIHP_02351

158. Phosphatidylglycerol transport via ABC system (n-C14:0, periplasm) (PG140abcpp)
   ATP [cytosol] + H2O [cytosol] + Phosphatidylglycerol (ditetradecanoyl, n-C14:0) [cytosol] => ADP [cytosol] + H+ [cytosol] + Phosphatidylglycerol (ditetradecanoyl, n-C14:0) [periplasm] + Phosphate [cytosol]
   Genes: LHLLFIHP_00790 or LHLLFIHP_00997 or LHLLFIHP_02351

159. Phosphatidylglycerol transport via ABC system (n-C14:1, periplasm) (PG141abcpp)
   ATP [cytosol] + H2O [cytosol] + Phosphatidylglycerol (ditetradec-7-enoyl, n-C14:1) [cytosol] => ADP [cytosol] + H+ [cytosol] + Phosphatidylglycerol (ditetradec-7-enoyl, n-C14:1) [periplasm] + Phosphate [cytosol]
   Genes: LHLLFIHP_00790 or LHLLFIHP_00997 or LHLLFIHP_02351

160. Phosphatidylglycerol transport via ABC system (n-C16:0, periplasm) (PG160abcpp)
   ATP [cytosol] + H2O [cytosol] + Phosphatidylglycerol (dihexadecanoyl, n-C16:0) [cytosol] => ADP [cytosol] + H+ [cytosol] + Phosphatidylglycerol (dihexadecanoyl, n-C16:0) [periplasm] + Phosphate [cytosol]
   Genes: LHLLFIHP_00790 or LHLLFIHP_00997 or LHLLFIHP_02351

161. Phosphatidylglycerol transport via ABC system (n-C16:1, periplasm) (PG161abcpp)
   ATP [cytosol] + H2O [cytosol] + Phosphatidylglycerol (dihexadec-9-enoyl, n-C16:1) [cytosol] => ADP [cytosol] + H+ [cytosol] + Phosphatidylglycerol (dihexadec-9-enoyl, n-C16:1) [periplasm] + Phosphate [cytosol]
   Genes: LHLLFIHP_00790 or LHLLFIHP_00997 or LHLLFIHP_02351

162. Phosphatidylglycerol transport via ABC system (n-C18:0, periplasm) (PG180abcpp)
   ATP [cytosol] + H2O [cytosol] + Phosphatidylglycerol (dioctadecanoyl, n-C18:0) [cytosol] => ADP [cytosol] + H+ [cytosol] + Phosphatidylglycerol (dioctadecanoyl, n-C18:0) [periplasm] + Phosphate [cytosol]
   Genes: LHLLFIHP_00790 or LHLLFIHP_00997 or LHLLFIHP_02351

163. Phosphatidylglycerol transport via ABC system (n-C18:1, periplasm) (PG181abcpp)
   ATP [cytosol] + H2O [cytosol] + Phosphatidylglycerol (dioctadec-11-enoyl, n-C18:1) [cytosol] => ADP [cytosol] + H+ [cytosol] + Phosphatidylglycerol (dioctadec-11-enoyl, n-C18:1) [periplasm] + Phosphate [cytosol]
   Genes: LHLLFIHP_00790 or LHLLFIHP_00997 or LHLLFIHP_02351

164. Phosphatidylglycerophosphate transport via ABC system (n-C12:0, periplasm) (PGP120abcpp)
   ATP [cytosol] + H2O [cytosol] + Phosphatidylglycerophosphate (didodecanoyl, n-C12:0) [cytosol] => ADP [cytosol] + H+ [cytosol] + Phosphatidylglycerophosphate (didodecanoyl, n-C12:0) [periplasm] + Phosphate [cytosol]
   Genes: LHLLFIHP_00790 or LHLLFIHP_00997 or LHLLFIHP_02351

165. Phosphatidylglycerophosphate transport via ABC system (n-C14:0, periplasm) (PGP140abcpp)
   ATP [cytosol] + H2O [cytosol] + Phosphatidylglycerophosphate (ditetradecanoyl, n-C14:0) [cytosol] => ADP [cytosol] + H+ [cytosol] + Phosphatidylglycerophosphate (ditetradecanoyl, n-C14:0) [periplasm] + Phosphate [cytosol]
   Genes: LHLLFIHP_00790 or LHLLFIHP_00997 or LHLLFIHP_02351

166. Phosphatidylglycerophosphate transport via ABC system (n-C14:1, periplasm) (PGP141abcpp)
   ATP [cytosol] + H2O [cytosol] + Phosphatidylglycerophosphate (ditetradec-7-enoyl, n-C14:1) [cytosol] => ADP [cytosol] + H+ [cytosol] + Phosphatidylglycerophosphate (ditetradec-7-enoyl, n-C14:1) [periplasm] + Phosphate [cytosol]
   Genes: LHLLFIHP_00790 or LHLLFIHP_00997 or LHLLFIHP_02351

167. Phosphatidylglycerophosphate transport via ABC system (n-C16:0, periplasm) (PGP160abcpp)
   ATP [cytosol] + H2O [cytosol] + Phosphatidylglycerophosphate (dihexadecanoyl, n-C16:0) [cytosol] => ADP [cytosol] + H+ [cytosol] + Phosphatidylglycerophosphate (dihexadecanoyl, n-C16:0) [periplasm] + Phosphate [cytosol]
   Genes: LHLLFIHP_00790 or LHLLFIHP_00997 or LHLLFIHP_02351

168. Phosphatidylglycerophosphate transport via ABC system (n-C16:1, periplasm) (PGP161abcpp)
   ATP [cytosol] + H2O [cytosol] + Phosphatidylglycerophosphate (dihexadec-9-enoyl, n-C16:1) [cytosol] => ADP [cytosol] + H+ [cytosol] + Phosphatidylglycerophosphate (dihexadec-9-enoyl, n-C16:1) [periplasm] + Phosphate [cytosol]
   Genes: LHLLFIHP_00790 or LHLLFIHP_00997 or LHLLFIHP_02351

169. Phosphatidylglycerophosphate transport via ABC system (n-C18:0, periplasm) (PGP180abcpp)
   ATP [cytosol] + H2O [cytosol] + Phosphatidylglycerophosphate (dioctadecanoyl, n-C18:0) [cytosol] => ADP [cytosol] + H+ [cytosol] + Phosphatidylglycerophosphate (dioctadecanoyl, n-C18:0) [periplasm] + Phosphate [cytosol]
   Genes: LHLLFIHP_00790 or LHLLFIHP_00997 or LHLLFIHP_02351

170. Phosphatidylglycerophosphate transport via ABC system (n-C18:1, periplasm) (PGP181abcpp)
   ATP [cytosol] + H2O [cytosol] + Phosphatidylglycerophosphate (dioctadec-11-enoyl, n-C18:1) [cytosol] => ADP [cytosol] + H+ [cytosol] + Phosphatidylglycerophosphate (dioctadec-11-enoyl, n-C18:1) [periplasm] + Phosphate [cytosol]
   Genes: LHLLFIHP_00790 or LHLLFIHP_00997 or LHLLFIHP_02351

171. Pantothenate sodium symporter (periplasm) (PNTOt4pp)
   Sodium [periplasm] + (R)-Pantothenate [periplasm] => Sodium [cytosol] + (R)-Pantothenate [cytosol]
   Genes: LHLLFIHP_00858

172. L-Prolinylglycine (Pro-Gly) transport via ABC system (periplasm) (PROGLYabcpp)
   ATP [cytosol] + H2O [cytosol] + L-Prolinylglycine [periplasm] => ADP [cytosol] + H+ [cytosol] + Phosphate [cytosol] + L-Prolinylglycine [cytosol]
   Genes: (LHLLFIHP_00178 and LHLLFIHP_02366) or (LHLLFIHP_00394 and LHLLFIHP_02366 and LHLLFIHP_02435) or (LHLLFIHP_02366 and LHLLFIHP_02435 and LHLLFIHP_03206) or (LHLLFIHP_02366 and LHLLFIHP_02433 and LHLLFIHP_02435 and LHLLFIHP_03206) or (LHLLFIHP_02433 and LHLLFIHP_02435 and LHLLFIHP_03017 and LHLLFIHP_03206)

173. L-proline transport via ABC system (periplasm) (PROabcpp)
   ATP [cytosol] + H2O [cytosol] + L-Proline [periplasm] => ADP [cytosol] + H+ [cytosol] + Phosphate [cytosol] + L-Proline [cytosol]
   Genes: LHLLFIHP_00071 or LHLLFIHP_00778 or LHLLFIHP_01361 or (LHLLFIHP_02835 and LHLLFIHP_02837)

174. L-proline reversible transport via proton symport (periplasm) (PROt2rpp)
   H+ [periplasm] + L-Proline [periplasm] => H+ [cytosol] + L-Proline [cytosol]
   Genes: LHLLFIHP_00841 or LHLLFIHP_02455 or LHLLFIHP_03496

175. Putrescine transport via ABC system (periplasm) (PTRCabcpp), EC 3.6.3.31
   ATP [cytosol] + H2O [cytosol] + Putrescine [periplasm] => ADP [cytosol] + H+ [cytosol] + Phosphate [cytosol] + Putrescine [cytosol]
   Genes: LHLLFIHP_00852 or LHLLFIHP_02492 or (LHLLFIHP_02342 and LHLLFIHP_02344) or (LHLLFIHP_02342 and LHLLFIHP_02344 and LHLLFIHP_02345) or (LHLLFIHP_02490 and LHLLFIHP_02491 and LHLLFIHP_02492)

176. Putrescine transport in via proton symport (PTRCt2pp)
   H+ [periplasm] + Putrescine [periplasm] => H+ [cytosol] + Putrescine [cytosol]
   Genes: LHLLFIHP_00288 or LHLLFIHP_00907 or LHLLFIHP_01471 or LHLLFIHP_03486

177. P methyltoluene passive diffusion (P_XYLtpp)
   P-methyltoluene [periplasm] => P-methyltoluene [cytosol]

178. Quinate transport (periplasm) (QUIN2tpp)
   Quinate [periplasm] <=> Quinate [cytosol]

179. Quinateproton symport transport (QUINtpp)
   H+ [periplasm] + Quinate [periplasm] => H+ [cytosol] + Quinate [cytosol]
   Genes: LHLLFIHP_00332

180. R 3 Hydroxy acid transport diffusion C100   periplasm (RHA100tpp)
   3 hydroxydecanoic acid [periplasm] <=> 3 hydroxydecanoic acid [cytosol]

181. R 3 Hydroxy acid transport diffusion C121d6   periplasm (RHA121d6tpp)
   3 Hydroxydodecanoic 6 en acid [periplasm] <=> 3 Hydroxydodecanoic 6 en acid [cytosol]

182. R 3 Hydroxy acid transport diffusion C140   periplasm (RHA140tpp)
   3 Hydroxytetradecanoic acid [periplasm] <=> 3 Hydroxytetradecanoic acid [cytosol]

183. R 3 Hydroxy acid transport diffusion C141   periplasm (RHA141tpp)
   3 hydroxy cis myristol 7 en [periplasm] <=> 3 hydroxy cis myristol 7 en [cytosol]

184. R 3 Hydroxy acid transport diffusion C160   periplasm (RHA160tpp)
   3 Hydroxyhexadecanoic acid [periplasm] <=> 3 Hydroxyhexadecanoic acid [cytosol]

185. R 3 Hydroxy acid transport diffusion C50   periplasm (RHA50tpp)
   3 Hydroxypentanoic acid [periplasm] <=> 3 Hydroxypentanoic acid [cytosol]

186. R 3 Hydroxy acid transport diffusion C60   periplasm (RHA60tpp)
   3 hydroxyhexanoic acid [periplasm] <=> 3 hydroxyhexanoic acid [cytosol]

187. R 3 Hydroxy acid transport diffusion C70   periplasm (RHA70tpp)
   3 hydroxyheptanoic acid [periplasm] <=> 3 hydroxyheptanoic acid [cytosol]

188. R 3 Hydroxyphenyl acid transport diffusion C50   periplasm (RHAP50tpp)
   3 Hydroxy 5 phenylpentanoic acic [periplasm] <=> 3 Hydroxy 5 phenylpentanoic acic [cytosol]

189. R 3 Hydroxyphenyl acid transport diffusion C60   periplasm (RHAP60tpp)
   3 Hydroxy 6 phenylhexanoic acid [periplasm] <=> 3 Hydroxy 6 phenylhexanoic acid [cytosol]

190. R 3 Hydroxyphenyl acid transport diffusion C70   periplasm (RHAP70tpp)
   3 Hydroxy 7 phenylheptanoic acid [periplasm] <=> 3 Hydroxy 7 phenylheptanoic acid [cytosol]

191. R 3 Hydroxyphenyl acid transport diffusion C80   periplasm (RHAP80tpp)
   3 Hydroxy 8 phenyloctanoic acid [periplasm] <=> 3 Hydroxy 8 phenyloctanoic acid [cytosol]

192. D-ribose transport via ABC system (periplasm) (RIBabcpp), EC 3.6.3.17
   ATP [cytosol] + H2O [cytosol] + D-Ribose [periplasm] => ADP [cytosol] + H+ [cytosol] + Phosphate [cytosol] + D-Ribose [cytosol]
   Genes: LHLLFIHP_00754 or LHLLFIHP_02811 or LHLLFIHP_03327 or (LHLLFIHP_03326 and LHLLFIHP_03327)

193. Salmochelin S4 transport via ABC system periplasm (SALCHS4abcpp)
   ATP [cytosol] + H2O [cytosol] + Salmochelin-S4 [cytosol] => ADP [cytosol] + H+ [cytosol] + Phosphate [cytosol] + Salmochelin-S4 [periplasm]
   Genes: LHLLFIHP_00996

194. L-serine export via facilitated transport (SERtpp)
   L-Serine [cytosol] => L-Serine [periplasm]
   Genes: LHLLFIHP_00423

195. Shikimate transport in via proton symport (periplasm) (SKMt2pp)
   H+ [periplasm] + Shikimate [periplasm] => H+ [cytosol] + Shikimate [cytosol]
   Genes: LHLLFIHP_00332 or LHLLFIHP_00518 or LHLLFIHP_02550

196. Sulfite transport via ABC system (periplasm) (SO3abcpp)
   ATP [cytosol] + H2O [cytosol] + Sulfite [periplasm] => ADP [cytosol] + H+ [cytosol] + Phosphate [cytosol] + Sulfite [cytosol]
   Genes: LHLLFIHP_00778

197. Taurine transport via ABC system (periplasm) (TAURabcpp), EC 3.6.3.36
   ATP [cytosol] + H2O [cytosol] + Taurine [periplasm] => ADP [cytosol] + H+ [cytosol] + Phosphate [cytosol] + Taurine [cytosol]
   Genes: LHLLFIHP_01553

198. Thiocyanate transport via diffusion  periplasm to periplasm (TCYNTtpp)
   Thiocyanate [periplasm] <=> Thiocyanate [cytosol]
   Genes: none (spontaneous)

199. Thiamine transport via ABC system (periplasm) (THMabcpp)
   ATP [cytosol] + H2O [cytosol] + Thiamin [periplasm] => ADP [cytosol] + H+ [cytosol] + Phosphate [cytosol] + Thiamin [cytosol]
   Genes: LHLLFIHP_02810

200. Trinitrotoluene transport via diffusion  periplasm to cytosol  irreversible (TNTtpp)
   2 4 6 Trinitrotoluene [periplasm] => 2 4 6 Trinitrotoluene [cytosol]

201. Tetracycline transport (TTRCYCt2pp)
   H+ [periplasm] + Tetracycline [periplasm] => H+ [cytosol] + Tetracycline [cytosol]

202. UHBZ1t LPAREN pp RPAREN (UHBZ1t_pp)
   4-Hydroxybenzoate [periplasm] + H+ [periplasm] => 4-Hydroxybenzoate [cytosol] + H+ [cytosol]
   Genes: LHLLFIHP_02294

203. Vanillateproton symport transport (VANKpp)
   H+ [periplasm] + Vanillate [periplasm] => H+ [cytosol] + Vanillate [cytosol]
   Genes: LHLLFIHP_02484

204. Vanillinproton symport transport (VNLNpp)
   H+ [periplasm] + Vanillin [periplasm] => H+ [cytosol] + Vanillin [cytosol]
   Genes: LHLLFIHP_02484

205. Xanthine transport in via proton symport (periplasm) (XANt2pp)
   H+ [periplasm] + Xanthine [periplasm] => H+ [cytosol] + Xanthine [cytosol]
   Genes: LHLLFIHP_03317

206. Xanthine reversible transport (periplasm) (XANtpp)
   Xanthine [periplasm] <=> Xanthine [cytosol]

207. L-xylulose transport in via proton symport (periplasm) (XYLUt2pp)
   H+ [periplasm] + L-Xylulose [periplasm] => H+ [cytosol] + L-Xylulose [cytosol]
   Genes: LHLLFIHP_03195 and LHLLFIHP_03218 and LHLLFIHP_03219

208. D-xylose transport via ABC system (periplasm) (XYLabcpp)
   ATP [cytosol] + H2O [cytosol] + D-Xylose [periplasm] => ADP [cytosol] + H+ [cytosol] + Phosphate [cytosol] + D-Xylose [cytosol]
   Genes: LHLLFIHP_00753 or (LHLLFIHP_00753 and LHLLFIHP_00754 and LHLLFIHP_00755)

209. Zinc transport out via antiport (periplasm) (ZN2t4pp)
   H+ [periplasm] + Potassium [periplasm] + Zinc [cytosol] => H+ [cytosol] + Potassium [cytosol] + Zinc [periplasm]
   Genes: LHLLFIHP_00081 or LHLLFIHP_02031

210. Autoinducer-2 ABC transporter (AI2abcpp)
   ATP [cytosol] + H2O [cytosol] + (2R,4S)-2-methyl-2,3,3,4-tetrahydroxytetrahydrofuran [periplasm] => ADP [cytosol] + H+ [cytosol] + (2R,4S)-2-methyl-2,3,3,4-tetrahydroxytetrahydrofuran [cytosol] + Phosphate [cytosol]

211. Quorum signal AI-2 exporter (AI2tpp)
   (2R,4S)-2-methyl-2,3,3,4-tetrahydroxytetrahydrofuran [cytosol] => (2R,4S)-2-methyl-2,3,3,4-tetrahydroxytetrahydrofuran [periplasm]
   Genes: LHLLFIHP_01798

212. L-alanine transport via ABC system (periplasm) (ALAabcpp)
   L-Alanine [periplasm] + ATP [cytosol] + H2O [cytosol] => ADP [cytosol] + L-Alanine [cytosol] + H+ [cytosol] + Phosphate [cytosol]
   Genes: (LHLLFIHP_01794 and LHLLFIHP_01795 and LHLLFIHP_01796) or (LHLLFIHP_01793 and LHLLFIHP_01794 and LHLLFIHP_01795 and LHLLFIHP_01796)

213. L-alanine export via facilited diffusion (ALAtpp)
   L-Alanine [cytosol] => L-Alanine [periplasm]

214. L-arabinose transport via ABC system (periplasm) (ARBabcpp), EC 3.6.3.17
   L-Arabinose [periplasm] + ATP [cytosol] + H2O [cytosol] => ADP [cytosol] + L-Arabinose [cytosol] + H+ [cytosol] + Phosphate [cytosol]
   Genes: LHLLFIHP_03327

215. L-arabinose transport via proton antiport (periplasm) (ARBt3ipp)
   L-Arabinose [cytosol] + H+ [periplasm] => L-Arabinose [periplasm] + H+ [cytosol]
   Genes: LHLLFIHP_03376

216. L-arginine transport via ABC system (periplasm) (ARGabcpp), EC 3.6.3.21
   L-Arginine [periplasm] + ATP [cytosol] + H2O [cytosol] => ADP [cytosol] + L-Arginine [cytosol] + H+ [cytosol] + Phosphate [cytosol]
   Genes: LHLLFIHP_00305 or LHLLFIHP_01361 or LHLLFIHP_02243 or LHLLFIHP_03030 or (LHLLFIHP_02243 and LHLLFIHP_03262) or (LHLLFIHP_03030 and LHLLFIHP_03262) or (LHLLFIHP_02243 and LHLLFIHP_03030 and LHLLFIHP_03262)

217. L-arginine transport out via proton antiport (cytoplasm to periplasm) (ARGt3pp)
   L-Arginine [cytosol] + H+ [periplasm] => L-Arginine [periplasm] + H+ [cytosol]
   Genes: LHLLFIHP_00237

218. Arsenate reversible transport via symport (periplasm) (ASO4rt2rpp)
   Arsenate [periplasm] + H+ [periplasm] => Arsenate [cytosol] + H+ [cytosol]
   Genes: LHLLFIHP_00364

219. Arsenate transporter via sodium antiport (periplasm) (ASO4t4pp)
   Arsenate [cytosol] + Sodium [periplasm] => Arsenate [periplasm] + Sodium [cytosol]
   Genes: LHLLFIHP_00580

220. Choline transport via ABC system (periplasm) (CHLabcpp)
   ATP [cytosol] + Choline [periplasm] + H2O [cytosol] => ADP [cytosol] + Choline [cytosol] + H+ [cytosol] + Phosphate [cytosol]
   Genes: LHLLFIHP_02810 or (LHLLFIHP_02835 and LHLLFIHP_02837)

221. Choline transport via proton antiport (periplasm) (CHLt3pp)
   Choline [cytosol] + H+ [periplasm] => Choline [periplasm] + H+ [cytosol]
   Genes: LHLLFIHP_02806

222. Choline transport via proton symport (periplasm) (CHLt2pp)
   Choline [periplasm] + H+ [periplasm] => Choline [cytosol] + H+ [cytosol]
   Genes: LHLLFIHP_00543

223. Choline  sodium cotransport (CHOLt4ipp)
   Choline [periplasm] + Sodium [periplasm] => Choline [cytosol] + Sodium [cytosol]
   Genes: LHLLFIHP_03639

224. D-carnitine transport via ABC system (periplasm) (CRNDabcpp)
   ATP [cytosol] + D-Carnitine [periplasm] + H2O [cytosol] => ADP [cytosol] + D-Carnitine [cytosol] + H+ [cytosol] + Phosphate [cytosol]
   Genes: LHLLFIHP_00071

225. L-carnitine/D-carnitine antiporter (periplasm) (CRNt8pp)
   D-Carnitine [cytosol] + L-Carnitine [periplasm] => D-Carnitine [periplasm] + L-Carnitine [cytosol]

226. D-carnitine outward transport (H+ antiport) (CRNDt2rpp)
   D-Carnitine [periplasm] + H+ [periplasm] => D-Carnitine [cytosol] + H+ [cytosol]
   Genes: LHLLFIHP_00937 or LHLLFIHP_02455

227. Chromate transport via ABC system (periplasm) (CRO4abcpp)
   ATP [cytosol] + Chromate [periplasm] + H2O [cytosol] => ADP [cytosol] + Chromate [cytosol] + H+ [cytosol] + Phosphate [cytosol]
   Genes: LHLLFIHP_00778

228. Chromate transport out via proton antiport (cytoplasm to periplasm) (CRO4t3pp)
   Chromate [cytosol] + H+ [periplasm] => Chromate [periplasm] + H+ [cytosol]
   Genes: LHLLFIHP_00325

229. L-cysteine uptake via ABC system (periplasm) (CYSabcpp), EC 3.6.3.21
   ATP [cytosol] + L-Cysteine [periplasm] + H2O [cytosol] => ADP [cytosol] + L-Cysteine [cytosol] + H+ [cytosol] + Phosphate [cytosol]
   Genes: LHLLFIHP_00306 and LHLLFIHP_00307 and LHLLFIHP_01553

230. L-cysteine export via facilitated transport (CYStpp)
   L-Cysteine [cytosol] => L-Cysteine [periplasm]
   Genes: LHLLFIHP_00423 or LHLLFIHP_02325

231. D-arabinose transport via ABC system (periplasm) (DARBabcpp)
   D Arabinose [periplasm] + ATP [cytosol] + H2O [cytosol] => ADP [cytosol] + D Arabinose [cytosol] + H+ [cytosol] + Phosphate [cytosol]
   Genes: LHLLFIHP_03327

232. D-arabinose transport via proton antiport (periplasm) (DARBt3ipp)
   D Arabinose [cytosol] + H+ [periplasm] => D Arabinose [periplasm] + H+ [cytosol]
   Genes: LHLLFIHP_03376

233. Iron (II) transport via ABC system (GTP) (periplasm) (FE2Gabcpp)
   Fe2+ [periplasm] + GTP [cytosol] + H2O [cytosol] => Fe2+ [cytosol] + GDP [cytosol] + H+ [cytosol] + Phosphate [cytosol]
   Genes: LHLLFIHP_01655 or LHLLFIHP_02644

234. Iron(II) transport out via antiport (periplasm) (FE2t4pp)
   Fe2+ [cytosol] + H+ [periplasm] + Potassium [periplasm] => Fe2+ [periplasm] + H+ [cytosol] + Potassium [cytosol]
   Genes: LHLLFIHP_02031

235. Glycine betaine transport via ABC system (periplasm) (GLYBabcpp)
   ATP [cytosol] + Glycine betaine [periplasm] + H2O [cytosol] => ADP [cytosol] + Glycine betaine [cytosol] + H+ [cytosol] + Phosphate [cytosol]
   Genes: LHLLFIHP_00069 or LHLLFIHP_00071 or LHLLFIHP_02810 or (LHLLFIHP_02835 and LHLLFIHP_02837)

236. Glycine betaine transport via proton antiport (periplasm) (GLYBt3pp)
   Glycine betaine [cytosol] + H+ [periplasm] => Glycine betaine [periplasm] + H+ [cytosol]
   Genes: LHLLFIHP_02806

237. Glycine betaine transport via proton symport (periplasm) (GLYBt2pp)
   Glycine betaine [periplasm] + H+ [periplasm] => Glycine betaine [cytosol] + H+ [cytosol]
   Genes: LHLLFIHP_00937 or LHLLFIHP_02455 or LHLLFIHP_03496

238. Betaine transport  sodium symport (GLYBti4pp)
   Glycine betaine [periplasm] + Sodium [periplasm] => Glycine betaine [cytosol] + Sodium [cytosol]
   Genes: LHLLFIHP_03639

239. Glutathione export via ABC system (cytoplasm to periplasm) (GTHRDabc2pp)
   ATP [cytosol] + Reduced glutathione [cytosol] + H2O [cytosol] => ADP [cytosol] + Reduced glutathione [periplasm] + H+ [cytosol] + Phosphate [cytosol]

240. Reduced glutathione via ABC system (periplasm) (GTHRDabcpp)
   ATP [cytosol] + Reduced glutathione [periplasm] + H2O [cytosol] => ADP [cytosol] + Reduced glutathione [cytosol] + H+ [cytosol] + Phosphate [cytosol]
   Genes: (LHLLFIHP_02368 and LHLLFIHP_02752 and LHLLFIHP_03206 and LHLLFIHP_03207) or (LHLLFIHP_02752 and LHLLFIHP_03205 and LHLLFIHP_03206 and LHLLFIHP_03207)

241. L-isoleucine transport via ABC system (periplasm) (ILEabcpp)
   ATP [cytosol] + H2O [cytosol] + L-Isoleucine [periplasm] => ADP [cytosol] + H+ [cytosol] + L-Isoleucine [cytosol] + Phosphate [cytosol]
   Genes: LHLLFIHP_01361 or (LHLLFIHP_01792 and LHLLFIHP_01794) or (LHLLFIHP_01794 and LHLLFIHP_01795 and LHLLFIHP_01796) or (LHLLFIHP_01793 and LHLLFIHP_01794 and LHLLFIHP_01795 and LHLLFIHP_01796)

242. L-isoleucine transport out via proton antiport (periplasm) (ILEt3pp)
   H+ [periplasm] + L-Isoleucine [cytosol] => H+ [cytosol] + L-Isoleucine [periplasm]

243. L-lysine transport via ABC system (periplasm) (LYSabcpp), EC 3.6.3.21
   ATP [cytosol] + H2O [cytosol] + L-Lysine [periplasm] => ADP [cytosol] + H+ [cytosol] + L-Lysine [cytosol] + Phosphate [cytosol]
   Genes: LHLLFIHP_00305 or LHLLFIHP_01361 or LHLLFIHP_02243 or LHLLFIHP_03030

244. L-lysine transport out via proton antiport (cytoplasm to periplasm) (LYSt3pp)
   H+ [periplasm] + L-Lysine [cytosol] => H+ [cytosol] + L-Lysine [periplasm]
   Genes: LHLLFIHP_00237 or LHLLFIHP_03321

245. L-lysine transport in via proton symport (periplasm) (LYSt2pp)
   H+ [periplasm] + L-Lysine [periplasm] => H+ [cytosol] + L-Lysine [cytosol]
   Genes: LHLLFIHP_02699

246. Melibiose transport in via symport (periplasm) (MELIBt2pp)
   H+ [periplasm] + Melibiose [periplasm] => H+ [cytosol] + Melibiose [cytosol]

247. Melibiose transport in via antiport (periplasm) (MELIBt3ipp)
   H+ [periplasm] + Melibiose [cytosol] => H+ [cytosol] + Melibiose [periplasm]
   Genes: LHLLFIHP_03376

248. Protoheme transport via ABC system  periplasm to cytosol (PHEME2abcpp)
   ATP [cytosol] + H2O [cytosol] + Protoheme [periplasm] => ADP [cytosol] + H+ [cytosol] + Protoheme [cytosol] + Phosphate [cytosol]

249. Protoheme transport via ABC system (periplasm) (PHEMEabcpp), EC 3.6.3.41
   ATP [cytosol] + H2O [cytosol] + Protoheme [cytosol] => ADP [cytosol] + H+ [cytosol] + Protoheme [periplasm] + Phosphate [cytosol]
   Genes: LHLLFIHP_00234 or LHLLFIHP_00236

250. Spermidine transport via ABC system (periplasm) (SPMDabcpp), EC 3.6.3.31
   ATP [cytosol] + H2O [cytosol] + Spermidine [periplasm] => ADP [cytosol] + H+ [cytosol] + Phosphate [cytosol] + Spermidine [cytosol]
   Genes: LHLLFIHP_00852 or (LHLLFIHP_02342 and LHLLFIHP_02344) or (LHLLFIHP_02342 and LHLLFIHP_02344 and LHLLFIHP_02345) or (LHLLFIHP_02490 and LHLLFIHP_02491 and LHLLFIHP_02492)

251. Spermidine transport out via proton antiport (periplasm) (SPMDt3pp)
   H+ [periplasm] + Spermidine [cytosol] => H+ [cytosol] + Spermidine [periplasm]
   Genes: LHLLFIHP_02805 and LHLLFIHP_02806

252. Succinate transport via proton symport (2 H) (periplasm) (SUCCt2_2pp)
   2 H+ [periplasm] + Succinate [periplasm] => 2 H+ [cytosol] + Succinate [cytosol]
   Genes: LHLLFIHP_02475

253. Succinate:D-tartrate antiporter (periplasm) (SUCTARTtpp)
   Succinate [cytosol] + D-tartrate [periplasm] <=> Succinate [periplasm] + D-tartrate [cytosol]

254. L-threonine transport via ABC system (periplasm) (THRabcpp)
   ATP [cytosol] + H2O [cytosol] + L-Threonine [periplasm] => ADP [cytosol] + H+ [cytosol] + Phosphate [cytosol] + L-Threonine [cytosol]
   Genes: (LHLLFIHP_01794 and LHLLFIHP_01795 and LHLLFIHP_01796) or (LHLLFIHP_01793 and LHLLFIHP_01794 and LHLLFIHP_01795 and LHLLFIHP_01796)

255. L-threonine efflux transport via proton antiport (periplasm) (THRt2pp)
   H+ [periplasm] + L-Threonine [cytosol] => H+ [cytosol] + L-Threonine [periplasm]
   Genes: LHLLFIHP_00800

256. Uracil transport in via proton symport (periplasm) (URAt2pp)
   H+ [periplasm] + Uracil [periplasm] => H+ [cytosol] + Uracil [cytosol]
   Genes: LHLLFIHP_01408 or LHLLFIHP_03317

257. Uracil export via facillitated diffusion (periplasm) (URAtpp)
   Uracil [cytosol] => Uracil [periplasm]

258. L-valine transport via ABC system (periplasm) (VALabcpp)
   ATP [cytosol] + H2O [cytosol] + L-Valine [periplasm] => ADP [cytosol] + H+ [cytosol] + Phosphate [cytosol] + L-Valine [cytosol]
   Genes: LHLLFIHP_01361 or (LHLLFIHP_01792 and LHLLFIHP_01794) or (LHLLFIHP_01794 and LHLLFIHP_01795 and LHLLFIHP_01796) or (LHLLFIHP_01793 and LHLLFIHP_01794 and LHLLFIHP_01795 and LHLLFIHP_01796)

259. L-valine transport out via proton antiport (periplasm) (VALt3pp)
   H+ [periplasm] + L-Valine [cytosol] => H+ [cytosol] + L-Valine [periplasm]